# Biosynthesis of secondary metabolites - Buchnera aphidicola Ak (Acyrthosiphon kondoi)
KEGG pathway bak01110
Organism: Buchnera aphidicola Ak (Acyrthosiphon kondoi) (Prokaryotes > Bacteria > Enterobacteria > Buchnera)
The steps and any description are KEGG's general ones. This genome's genes are matched to them by orthology.
Class: Pathway map

## Histidine biosynthesis, PRPP => histidine (module M00026, complete in this genome)
(1) 5-Phospho-alpha-D-ribose 1-diphosphate <=> 1-(5-Phospho-D-ribosyl)-ATP. 1-(5-Phospho-D-ribosyl)-ATP + Diphosphate <=> ATP + 5-Phospho-alpha-D-ribose 1-diphosphate (R01071, EC 2.4.2.17). Catalysed by ATP phosphoribosyltransferase: hisG (BAKON_098).
(2) 1-(5-Phospho-D-ribosyl)-ATP <=> Phosphoribosyl-AMP. 1-(5-Phospho-D-ribosyl)-ATP + H2O <=> Phosphoribosyl-AMP + Diphosphate (R04035, EC 3.6.1.31). Catalysed by phosphoribosyl-AMP cyclohydrolase / phosphoribosyl-ATP pyrophosphohydrolase: hisI (BAKON_105).
(3) Phosphoribosyl-AMP <=> 5-(5-Phospho-D-ribosylaminoformimino)-1-(5-phosphoribosyl)-imidazole-4-carboxamide. Phosphoribosyl-AMP + H2O <=> 5-(5-Phospho-D-ribosylaminoformimino)-1-(5-phosphoribosyl)-imidazole-4-carboxamide (R04037, EC 3.5.4.19). Catalysed by phosphoribosyl-AMP cyclohydrolase / phosphoribosyl-ATP pyrophosphohydrolase: hisI.
(4) 5-(5-Phospho-D-ribosylaminoformimino)-1-(5-phosphoribosyl)-imidazole-4-carboxamide <=> N-(5'-Phospho-D-1'-ribulosylformimino)-5-amino-1-(5''-phospho-D-ribosyl)-4-imidazolecarboxamide (R04640, EC 5.3.1.16). Catalysed by phosphoribosylformimino-5-aminoimidazole carboxamide ribotide isomerase: hisA (BAKON_103).
(5) N-(5'-Phospho-D-1'-ribulosylformimino)-5-amino-1-(5''-phospho-D-ribosyl)-4-imidazolecarboxamide <=> D-erythro-1-(Imidazol-4-yl)glycerol 3-phosphate. N-(5'-Phospho-D-1'-ribulosylformimino)-5-amino-1-(5''-phospho-D-ribosyl)-4-imidazolecarboxamide + L-Glutamine <=> D-erythro-1-(Imidazol-4-yl)glycerol 3-phosphate + 1-(5'-Phosphoribosyl)-5-amino-4-imidazolecarboxamide + L-Glutamate (R04558, EC 4.3.2.10). Catalysed by imidazole glycerol-phosphate synthase subunit HisF: hisF (BAKON_104); imidazole glycerol-phosphate synthase subunit HisH: hisH (BAKON_102).
(6) D-erythro-1-(Imidazol-4-yl)glycerol 3-phosphate <=> 3-(Imidazol-4-yl)-2-oxopropyl phosphate. D-erythro-1-(Imidazol-4-yl)glycerol 3-phosphate <=> 3-(Imidazol-4-yl)-2-oxopropyl phosphate + H2O (R03457, EC 4.2.1.19). Catalysed by imidazoleglycerol-phosphate dehydratase / histidinol-phosphatase: hisB (BAKON_101).
(7) 3-(Imidazol-4-yl)-2-oxopropyl phosphate <=> L-Histidinol phosphate. L-Histidinol phosphate + 2-Oxoglutarate <=> 3-(Imidazol-4-yl)-2-oxopropyl phosphate + L-Glutamate (R03243, EC 2.6.1.9). Catalysed by histidinol-phosphate aminotransferase: hisC (BAKON_100).
(8) L-Histidinol phosphate <=> L-Histidinol. L-Histidinol phosphate + H2O <=> L-Histidinol + Orthophosphate (R03013, EC 3.1.3.15). Catalysed by imidazoleglycerol-phosphate dehydratase / histidinol-phosphatase: hisB.
(9) L-Histidinol <=> L-Histidinal. L-Histidinol + NAD+ <=> L-Histidinal + NADH + H+ (R03012, EC 1.1.1.23). Catalysed by histidinol dehydrogenase: hisD (BAKON_099).
(10) L-Histidinal <=> L-Histidine. L-Histidinal + H2O + NAD+ <=> L-Histidine + NADH + H+ (R01163, EC 1.1.1.23). Catalysed by histidinol dehydrogenase: hisD.

## Shikimate pathway, phosphoenolpyruvate + erythrose-4P => chorismate (module M00022, complete in this genome)
(1) Phosphoenolpyruvate + D-Erythrose 4-phosphate <=> 2-Dehydro-3-deoxy-D-arabino-heptonate 7-phosphate. Phosphoenolpyruvate + D-Erythrose 4-phosphate + H2O <=> 2-Dehydro-3-deoxy-D-arabino-heptonate 7-phosphate + Orthophosphate (R01826, EC 2.5.1.54). Catalysed by 3-deoxy-7-phosphoheptulonate synthase: aroH (BAKON_123).
(2) 2-Dehydro-3-deoxy-D-arabino-heptonate 7-phosphate <=> 3-Dehydroquinate. 2-Dehydro-3-deoxy-D-arabino-heptonate 7-phosphate <=> 3-Dehydroquinate + Orthophosphate (R03083, EC 4.2.3.4). Catalysed by 3-dehydroquinate synthase: aroB (BAKON_544).
(3) 3-Dehydroquinate <=> 3-Dehydroshikimate. 3-Dehydroquinate <=> 3-Dehydroshikimate + H2O (R03084, EC 4.2.1.10). Catalysed by 3-dehydroquinate dehydratase II: aroD (BAKON_402).
(4) 3-Dehydroshikimate <=> Shikimate. Shikimate + NADP+ <=> 3-Dehydroshikimate + NADPH + H+ (R02413, EC 1.1.1.25). Catalysed by shikimate dehydrogenase: aroE (BAKON_498).
(5) Shikimate <=> Shikimate 3-phosphate. ATP + Shikimate <=> ADP + Shikimate 3-phosphate (R02412, EC 2.7.1.71). Catalysed by shikimate kinase: aroK (BAKON_545).
(6) Shikimate 3-phosphate <=> 5-O-(1-Carboxyvinyl)-3-phosphoshikimate. Phosphoenolpyruvate + Shikimate 3-phosphate <=> Orthophosphate + 5-O-(1-Carboxyvinyl)-3-phosphoshikimate (R03460, EC 2.5.1.19). Catalysed by 3-phosphoshikimate 1-carboxyvinyltransferase: aroA (BAKON_313).
(7) 5-O-(1-Carboxyvinyl)-3-phosphoshikimate <=> Chorismate. 5-O-(1-Carboxyvinyl)-3-phosphoshikimate <=> Chorismate + Orthophosphate (R01714, EC 4.2.3.5). Catalysed by chorismate synthase: aroC (BAKON_096).

## Tryptophan biosynthesis, chorismate => tryptophan (module M00023, complete in this genome)
(1) Chorismate <=> Anthranilate. Chorismate + Ammonia <=> Anthranilate + Pyruvate + H2O (R00985, EC 4.1.3.27). Catalysed by anthranilate synthase component I: trpE (BAKON_pTrp001); anthranilate synthase component II: trpG (BAKON_pTrp002). Alternatively: Chorismate + L-Glutamine <=> Anthranilate + Pyruvate + L-Glutamate (R00986, EC 4.1.3.27). Catalysed by anthranilate synthase component I: trpE; anthranilate synthase component II: trpG.
(2) Anthranilate <=> N-(5-Phospho-D-ribosyl)anthranilate. N-(5-Phospho-D-ribosyl)anthranilate + Diphosphate <=> Anthranilate + 5-Phospho-alpha-D-ribose 1-diphosphate (R01073, EC 2.4.2.18). Catalysed by anthranilate phosphoribosyltransferase: trpD (BAKON_282).
(3) N-(5-Phospho-D-ribosyl)anthranilate <=> 1-(2-Carboxyphenylamino)-1-deoxy-D-ribulose 5-phosphate (R03509, EC 5.3.1.24). Catalysed by indole-3-glycerol phosphate synthase / phosphoribosylanthranilate isomerase: trpC (BAKON_281).
(4) 1-(2-Carboxyphenylamino)-1-deoxy-D-ribulose 5-phosphate <=> Indoleglycerol phosphate. 1-(2-Carboxyphenylamino)-1-deoxy-D-ribulose 5-phosphate <=> Indoleglycerol phosphate + CO2 + H2O (R03508, EC 4.1.1.48). Catalysed by indole-3-glycerol phosphate synthase / phosphoribosylanthranilate isomerase: trpC.
(5) Indoleglycerol phosphate <=> L-Tryptophan. L-Serine + Indoleglycerol phosphate <=> L-Tryptophan + D-Glyceraldehyde 3-phosphate + H2O (R02722, EC 4.2.1.20). Catalysed by tryptophan synthase alpha chain: trpA (BAKON_279); tryptophan synthase beta chain: trpB (BAKON_280).

## Threonine biosynthesis, aspartate => homoserine => threonine (module M00018, complete in this genome)
(1) L-Aspartate <=> 4-Phospho-L-aspartate. ATP + L-Aspartate <=> ADP + 4-Phospho-L-aspartate (R00480, EC 2.7.2.4). Catalysed by bifunctional aspartokinase / homoserine dehydrogenase 1: thrA (BAKON_195).
(2) 4-Phospho-L-aspartate <=> L-Aspartate 4-semialdehyde. L-Aspartate 4-semialdehyde + Orthophosphate + NADP+ <=> 4-Phospho-L-aspartate + NADPH + H+ (R02291, EC 1.2.1.11). Catalysed by aspartate-semialdehyde dehydrogenase: asd (BAKON_451).
(3) L-Aspartate 4-semialdehyde <=> L-Homoserine. L-Homoserine + NAD+ <=> L-Aspartate 4-semialdehyde + NADH + H+ (R01773, EC 1.1.1.3). Catalysed by bifunctional aspartokinase / homoserine dehydrogenase 1: thrA. Alternatively: L-Homoserine + NADP+ <=> L-Aspartate 4-semialdehyde + NADPH + H+ (R01775, EC 1.1.1.3). Catalysed by bifunctional aspartokinase / homoserine dehydrogenase 1: thrA.
(4) L-Homoserine <=> O-Phospho-L-homoserine. ATP + L-Homoserine <=> ADP + O-Phospho-L-homoserine (R01771, EC 2.7.1.39). Catalysed by homoserine kinase: thrB (BAKON_194).
(5) O-Phospho-L-homoserine <=> L-Threonine. O-Phospho-L-homoserine + H2O <=> L-Threonine + Orthophosphate (R01466, EC 4.2.3.1). Catalysed by threonine synthase: thrC (BAKON_193).

## Leucine biosynthesis, 2-oxoisovalerate => 2-oxoisocaproate (module M00432, complete in this genome)
(1) 3-Methyl-2-oxobutanoic acid + Acetyl-CoA <=> alpha-Isopropylmalate. alpha-Isopropylmalate + CoA <=> Acetyl-CoA + 3-Methyl-2-oxobutanoic acid + H2O (R01213, EC 2.3.3.13). Catalysed by 2-isopropylmalate synthase: leuA (BAKON_pLeu004).
(2) alpha-Isopropylmalate <=> (2R,3S)-3-Isopropylmalate. alpha-Isopropylmalate <=> 2-Isopropylmaleate + H2O (R03968, EC 4.2.1.33). Catalysed by 3-isopropylmalate/(R)-2-methylmalate dehydratase large subunit: leuC (BAKON_pLeu006); 3-isopropylmalate/(R)-2-methylmalate dehydratase small subunit: leuD (BAKON_pLeu007). Then: (2R,3S)-3-Isopropylmalate <=> 2-Isopropylmaleate + H2O (R04001, EC 4.2.1.33). Catalysed by 3-isopropylmalate/(R)-2-methylmalate dehydratase large subunit: leuC; 3-isopropylmalate/(R)-2-methylmalate dehydratase small subunit: leuD.
(3) (2R,3S)-3-Isopropylmalate => 4-Methyl-2-oxopentanoate. (2R,3S)-3-Isopropylmalate + NAD+ <=> (2S)-2-Isopropyl-3-oxosuccinate + NADH + H+ (R04426, EC 1.1.1.85). Catalysed by 3-isopropylmalate dehydrogenase: leuB (BAKON_pLeu005). Then: 4-Methyl-2-oxopentanoate + CO2 <=> (2S)-2-Isopropyl-3-oxosuccinate (R01652). Non-enzymatic.

## Cysteine biosynthesis, serine => cysteine (module M00021, complete in this genome)
(1) L-Serine <=> O-Acetyl-L-serine. L-Serine + Acetyl-CoA <=> O-Acetyl-L-serine + CoA (R00586, EC 2.3.1.30). Catalysed by serine O-acetyltransferase: cysE (BAKON_054).
(2) O-Acetyl-L-serine + Hydrogen sulfide <=> L-Cysteine. O-Acetyl-L-serine + Hydrogen sulfide <=> L-Cysteine + Acetate (R00897, EC 2.5.1.47). Catalysed by cysteine synthase: cysK (BAKON_066).

## Valine/isoleucine biosynthesis, pyruvate => valine / 2-oxobutanoate => isoleucine (module M00019, partly present)
(1) Pyruvate <=> (S)-2-Acetolactate. (S)-2-Acetolactate + CO2 <=> 2 Pyruvate (R00226, EC 2.2.1.6). Catalysed by acetolactate synthase I/II/III large subunit: ilvI (BAKON_227); acetolactate synthase I/III small subunit: ilvH (BAKON_226).
(2) (S)-2-Acetolactate <=> 3-Hydroxy-3-methyl-2-oxobutanoic acid (R05071, EC 1.1.1.86). Catalysed by ketol-acid reductoisomerase: ilvC (BAKON_607).
(3) 3-Hydroxy-3-methyl-2-oxobutanoic acid <=> (R)-2,3-Dihydroxy-3-methylbutanoate. (R)-2,3-Dihydroxy-3-methylbutanoate + NADP+ <=> 3-Hydroxy-3-methyl-2-oxobutanoic acid + NADPH + H+ (R04440, EC 1.1.1.86). Catalysed by ketol-acid reductoisomerase: ilvC.
Alternative to steps 2-3: (S)-2-Acetolactate => (R)-2,3-Dihydroxy-3-methylbutanoate. (R)-2,3-Dihydroxy-3-methylbutanoate + NADP+ <=> (S)-2-Acetolactate + NADPH + H+ (R04439, EC 1.1.1.86). Catalysed by ketol-acid reductoisomerase: ilvC.
(4) (R)-2,3-Dihydroxy-3-methylbutanoate <=> 3-Methyl-2-oxobutanoic acid. (R)-2,3-Dihydroxy-3-methylbutanoate <=> 3-Methyl-2-oxobutanoic acid + H2O (R04441, EC 4.2.1.9). Catalysed by dihydroxy-acid dehydratase: ilvD (BAKON_608).
(5) 3-Methyl-2-oxobutanoic acid <=> L-Valine. Reaction R01214. No gene is listed for this step.
(6) New starting compound: 2-Oxobutanoate <=> (S)-2-Aceto-2-hydroxybutanoate. Pyruvate + 2-Oxobutanoate <=> (S)-2-Aceto-2-hydroxybutanoate + CO2 (R08648, EC 2.2.1.6). Catalysed by acetolactate synthase I/II/III large subunit: ilvI; acetolactate synthase I/III small subunit: ilvH.
(7) (S)-2-Aceto-2-hydroxybutanoate <=> (R)-3-Hydroxy-3-methyl-2-oxopentanoate (R05069, EC 1.1.1.86). Catalysed by ketol-acid reductoisomerase: ilvC.
(8) (R)-3-Hydroxy-3-methyl-2-oxopentanoate <=> (R)-2,3-Dihydroxy-3-methylpentanoate. (R)-2,3-Dihydroxy-3-methylpentanoate + NADP+ <=> (R)-3-Hydroxy-3-methyl-2-oxopentanoate + NADPH + H+ (R05068, EC 1.1.1.86). Catalysed by ketol-acid reductoisomerase: ilvC.
(9) (R)-2,3-Dihydroxy-3-methylpentanoate <=> (S)-3-Methyl-2-oxopentanoic acid. (R)-2,3-Dihydroxy-3-methylpentanoate <=> (S)-3-Methyl-2-oxopentanoic acid + H2O (R05070, EC 4.2.1.9). Catalysed by dihydroxy-acid dehydratase: ilvD.
(10) (S)-3-Methyl-2-oxopentanoic acid <=> L-Isoleucine. Reaction R02199. No gene is listed for this step.

## Riboflavin biosynthesis, plants and bacteria, GTP => riboflavin/FMN/FAD (module M00125, partly present)
(1) GTP <=> 2,5-Diamino-6-(5-phospho-D-ribosylamino)pyrimidin-4(3H)-one. GTP + 4 H2O <=> Formate + 2,5-Diamino-6-(5-phospho-D-ribosylamino)pyrimidin-4(3H)-one + 2 Orthophosphate (R00425, EC 3.5.4.25). Catalysed by GTP cyclohydrolase II: ribA (BAKON_273).
(2) 2,5-Diamino-6-(5-phospho-D-ribosylamino)pyrimidin-4(3H)-one <=> 5-Amino-6-(5'-phosphoribosylamino)uracil. 2,5-Diamino-6-(5-phospho-D-ribosylamino)pyrimidin-4(3H)-one + H2O <=> 5-Amino-6-(5'-phosphoribosylamino)uracil + Ammonia (R03459, EC 3.5.4.26). Catalysed by diaminohydroxyphosphoribosylaminopyrimidine deaminase: ribD1 (BAKON_464).
(3) 5-Amino-6-(5'-phosphoribosylamino)uracil <=> 5-Amino-6-(5'-phospho-D-ribitylamino)uracil. 5-Amino-6-(5'-phospho-D-ribitylamino)uracil + NADP+ <=> 5-Amino-6-(5'-phosphoribosylamino)uracil + NADPH + H+ (R03458, EC 1.1.1.193). Catalysed by 5-amino-6-(5-phosphoribosylamino)uracil reductase: ribD2 (BAKON_465).
(4) 5-Amino-6-(5'-phospho-D-ribitylamino)uracil <=> 5-Amino-6-(1-D-ribitylamino)uracil. Reaction R07280. No gene is listed for this step.
(5) New starting compound: D-Ribulose 5-phosphate <=> L-3,4-Dihydroxybutan-2-one 4-phosphate. D-Ribulose 5-phosphate <=> L-3,4-Dihydroxybutan-2-one 4-phosphate + Formate (R07281, EC 4.1.99.12). Catalysed by 3,4-dihydroxy 2-butanone 4-phosphate synthase: ribB (BAKON_059).
(6) 5-Amino-6-(1-D-ribitylamino)uracil + L-3,4-Dihydroxybutan-2-one 4-phosphate <=> 6,7-Dimethyl-8-(D-ribityl)lumazine. 5-Amino-6-(1-D-ribitylamino)uracil + L-3,4-Dihydroxybutan-2-one 4-phosphate <=> 6,7-Dimethyl-8-(D-ribityl)lumazine + 2 H2O + Orthophosphate (R04457, EC 2.5.1.78). Catalysed by 6,7-dimethyl-8-ribityllumazine synthase: ribE (BAKON_462).
(7) 6,7-Dimethyl-8-(D-ribityl)lumazine <=> Riboflavin. 2 6,7-Dimethyl-8-(D-ribityl)lumazine <=> Riboflavin + 5-Amino-6-(1-D-ribitylamino)uracil (R00066, EC 2.5.1.9). Catalysed by riboflavin synthase: ribC (BAKON_111).
(8) Riboflavin <=> FMN. ATP + Riboflavin <=> ADP + FMN (R00549, EC 2.7.1.26). Catalysed by riboflavin kinase / FMN adenylyltransferase: ribF (BAKON_149).
(9) FMN <=> FAD. ATP + FMN <=> Diphosphate + FAD (R00161, EC 2.7.7.2). Catalysed by riboflavin kinase / FMN adenylyltransferase: ribF.

## Lysine biosynthesis, DAP aminotransferase pathway, aspartate => lysine (module M00527, partly present)
(1) L-Aspartate <=> 4-Phospho-L-aspartate. Reaction R00480 (thrA), as in step 1 of module M00018.
(2) 4-Phospho-L-aspartate <=> L-Aspartate 4-semialdehyde. Reaction R02291 (asd), as in step 2 of module M00018.
(3) L-Aspartate 4-semialdehyde <=> (2S,4S)-4-Hydroxy-2,3,4,5-tetrahydrodipicolinate. L-Aspartate 4-semialdehyde + Pyruvate <=> (2S,4S)-4-Hydroxy-2,3,4,5-tetrahydrodipicolinate + H2O (R10147, EC 4.3.3.7). Catalysed by 4-hydroxy-tetrahydrodipicolinate synthase: dapA (BAKON_095).
(4) (2S,4S)-4-Hydroxy-2,3,4,5-tetrahydrodipicolinate <=> 2,3,4,5-Tetrahydrodipicolinate. 2,3,4,5-Tetrahydrodipicolinate + NAD+ + H2O <=> (2S,4S)-4-Hydroxy-2,3,4,5-tetrahydrodipicolinate + NADH + H+ (R04198, EC 1.17.1.8). Catalysed by 4-hydroxy-tetrahydrodipicolinate reductase: dapB (BAKON_145). Alternatively: 2,3,4,5-Tetrahydrodipicolinate + NADP+ + H2O <=> (2S,4S)-4-Hydroxy-2,3,4,5-tetrahydrodipicolinate + NADPH + H+ (R04199, EC 1.17.1.8). Catalysed by 4-hydroxy-tetrahydrodipicolinate reductase: dapB.
(5) 2,3,4,5-Tetrahydrodipicolinate <=> LL-2,6-Diaminoheptanedioate. Reaction R07613. No gene is listed for this step.
(6) LL-2,6-Diaminoheptanedioate <=> meso-2,6-Diaminoheptanedioate (R02735, EC 5.1.1.7). Catalysed by diaminopimelate epimerase: dapF (BAKON_597).
(7) meso-2,6-Diaminoheptanedioate <=> L-Lysine. meso-2,6-Diaminoheptanedioate <=> L-Lysine + CO2 (R00451, EC 4.1.1.20). Catalysed by diaminopimelate decarboxylase: lysA (BAKON_441).

## C5 isoprenoid biosynthesis, non-mevalonate pathway (module M00096, partly present)
(1) D-Glyceraldehyde 3-phosphate + Pyruvate <=> 1-Deoxy-D-xylulose 5-phosphate. Pyruvate + D-Glyceraldehyde 3-phosphate <=> 1-Deoxy-D-xylulose 5-phosphate + CO2 (R05636, EC 2.2.1.7). Catalysed by 1-deoxy-D-xylulose-5-phosphate synthase: dxs (BAKON_467).
(2) 1-Deoxy-D-xylulose 5-phosphate <=> 2-C-Methyl-D-erythritol 4-phosphate. 2-C-Methyl-D-erythritol 4-phosphate + NADP+ <=> 1-Deoxy-D-xylulose 5-phosphate + NADPH + H+ (R05688, EC 1.1.1.267). Catalysed by 1-deoxy-D-xylulose-5-phosphate reductoisomerase: dxr (BAKON_236).
(3) 2-C-Methyl-D-erythritol 4-phosphate <=> 4-(Cytidine 5'-diphospho)-2-C-methyl-D-erythritol. 2-C-Methyl-D-erythritol 4-phosphate + CTP <=> 4-(Cytidine 5'-diphospho)-2-C-methyl-D-erythritol + Diphosphate (R05633, EC 2.7.7.60). Catalysed by 2-C-methyl-D-erythritol 4-phosphate cytidylyltransferase: ispD (BAKON_423).
(4) 4-(Cytidine 5'-diphospho)-2-C-methyl-D-erythritol <=> 2-Phospho-4-(cytidine 5'-diphospho)-2-C-methyl-D-erythritol. Reaction R05634. No gene is listed for this step.
(5) 2-Phospho-4-(cytidine 5'-diphospho)-2-C-methyl-D-erythritol <=> 2-C-Methyl-D-erythritol 2,4-cyclodiphosphate. 2-Phospho-4-(cytidine 5'-diphospho)-2-C-methyl-D-erythritol <=> 2-C-Methyl-D-erythritol 2,4-cyclodiphosphate + CMP (R05637, EC 4.6.1.12). Catalysed by 2-C-methyl-D-erythritol 2,4-cyclodiphosphate synthase: ispF (BAKON_422).
(6) 2-C-Methyl-D-erythritol 2,4-cyclodiphosphate <=> 1-Hydroxy-2-methyl-2-butenyl 4-diphosphate. 2-C-Methyl-D-erythritol 2,4-cyclodiphosphate + 2 Reduced ferredoxin <=> 1-Hydroxy-2-methyl-2-butenyl 4-diphosphate + H2O + 2 Oxidized ferredoxin (R08689, EC 1.17.7.1). Catalysed by (E)-4-hydroxy-3-methylbut-2-enyl-diphosphate synthase: ispG (BAKON_289). Alternatively: 1-Hydroxy-2-methyl-2-butenyl 4-diphosphate + H2O + Oxidized flavodoxin <=> 2-C-Methyl-D-erythritol 2,4-cyclodiphosphate + Reduced flavodoxin (R10859, EC 1.17.7.3). Catalysed by (E)-4-hydroxy-3-methylbut-2-enyl-diphosphate synthase: ispG.
(7) 1-Hydroxy-2-methyl-2-butenyl 4-diphosphate <=> Isopentenyl diphosphate. 1-Hydroxy-2-methyl-2-butenyl 4-diphosphate + 2 Reduced ferredoxin + 2 H+ <=> Isopentenyl diphosphate + 2 Oxidized ferredoxin + H2O (R05884, EC 1.17.7.4). Catalysed by 4-hydroxy-3-methylbut-2-en-1-yl diphosphate reductase: ispH (BAKON_146).
(8) Isopentenyl diphosphate <=> Dimethylallyl diphosphate. Reaction R01123. No gene is listed for this step.

## Ornithine-ammonia cycle (module M00978, partly present)
(1) Ammonia <=> L-Glutamine. Reaction R00253. No gene is listed for this step.
(2) L-Glutamine <=> Carbamoyl phosphate. 2 ATP + L-Glutamine + HCO3- + H2O <=> 2 ADP + Orthophosphate + L-Glutamate + Carbamoyl phosphate (R00575, EC 6.3.5.5). Catalysed by carbamoyl-phosphate synthase large subunit: carB (BAKON_143); carbamoyl-phosphate synthase small subunit: carA (BAKON_144).
(3) Carbamoyl phosphate <=> L-Citrulline. Carbamoyl phosphate + L-Ornithine <=> Orthophosphate + L-Citrulline (R01398, EC 2.1.3.3). Catalysed by ornithine carbamoyltransferase: argF (BAKON_371).
(4) L-Citrulline <=> N-(L-Arginino)succinate. ATP + L-Citrulline + L-Aspartate <=> AMP + Diphosphate + N-(L-Arginino)succinate (R01954, EC 6.3.4.5). Catalysed by argininosuccinate synthase: argG (BAKON_050).
(5) N-(L-Arginino)succinate <=> L-Arginine. N-(L-Arginino)succinate <=> Fumarate + L-Arginine (R01086, EC 4.3.2.1). Catalysed by argininosuccinate lyase: argH (BAKON_051).
(6) L-Arginine <=> CO2 + Ammonia. Reaction R13308. No gene is listed for this step.

## C10-C20 isoprenoid biosynthesis, bacteria (module M00364, partly present)
(1) Dimethylallyl diphosphate + Isopentenyl diphosphate <=> Geranyl diphosphate. Dimethylallyl diphosphate + Isopentenyl diphosphate <=> Diphosphate + Geranyl diphosphate (R01658, EC 2.5.1.1). Catalysed by farnesyl diphosphate synthase: ispA (BAKON_468).
(2) Geranyl diphosphate + Isopentenyl diphosphate <=> trans,trans-Farnesyl diphosphate. Geranyl diphosphate + Isopentenyl diphosphate <=> Diphosphate + trans,trans-Farnesyl diphosphate (R02003, EC 2.5.1.10). Catalysed by farnesyl diphosphate synthase: ispA.
(3) trans,trans-Farnesyl diphosphate + Isopentenyl diphosphate <=> Geranylgeranyl diphosphate. Reaction R02061. No gene is listed for this step.

## Further reactions
L-Glutamate <=> L-Glutamyl-tRNA(Glu). tRNA(Glu) + L-Glutamate + ATP <=> L-Glutamyl-tRNA(Glu) + Diphosphate + AMP (R05578, EC 6.1.1.17). Catalysed by glutamyl-tRNA synthetase: gltX (BAKON_070).
Porphobilinogen <=> Hydroxymethylbilane. 4 Porphobilinogen + H2O <=> Hydroxymethylbilane + 4 Ammonia (R00084, EC 2.5.1.61). Catalysed by hydroxymethylbilane synthase: hemC (BAKON_599).
Glycine <=> L-Serine. 5,10-Methylenetetrahydrofolate + Glycine + H2O <=> Tetrahydrofolate + L-Serine (R00945, EC 2.1.2.1). Catalysed by glycine hydroxymethyltransferase: glyA (BAKON_291).
Glycine <=> Ammonia. Glycine + Tetrahydrofolate + NAD+ <=> 5,10-Methylenetetrahydrofolate + Ammonia + CO2 + NADH + H+ (R01221, EC 1.4.1.27). Catalysed by dihydrolipoyl dehydrogenase: lpdA (BAKON_208).
Uroporphyrinogen III <=> Precorrin 2. 2 S-Adenosyl-L-methionine + Uroporphyrinogen III <=> 2 S-Adenosyl-L-homocysteine + Precorrin 2 (R03194, EC 2.1.1.107). Catalysed by uroporphyrin-III C-methyltransferase / precorrin-2 dehydrogenase / sirohydrochlorin ferrochelatase: cysG (BAKON_428).
Precorrin 2 <=> Sirohydrochlorin. Precorrin 2 + NAD+ <=> Sirohydrochlorin + NADH + H+ (R03947, EC 1.3.1.76). Catalysed by uroporphyrin-III C-methyltransferase / precorrin-2 dehydrogenase / sirohydrochlorin ferrochelatase: cysG.
Sirohydrochlorin <=> Siroheme. Siroheme + 2 H+ <=> Fe2+ + Sirohydrochlorin (R02864, EC 4.99.1.4). Catalysed by uroporphyrin-III C-methyltransferase / precorrin-2 dehydrogenase / sirohydrochlorin ferrochelatase: cysG.
Anthraniloyl-CoA <=> 2-Methylquinolin-4-ol. Anthraniloyl-CoA + 2 Malonyl-CoA <=> 2-Methylquinolin-4-ol + 3 CO2 + 3 CoA (R12049, EC 2.3.1.-). Catalysed by acyl carrier protein: acpP (BAKON_354).
Indoleglycerol phosphate <=> Indole. Indoleglycerol phosphate <=> Indole + D-Glyceraldehyde 3-phosphate (R02340, EC 4.2.1.20). Catalysed by tryptophan synthase alpha chain: trpA; tryptophan synthase beta chain: trpB.
L-Methionine <=> S-Adenosyl-L-methionine. Orthophosphate + Diphosphate + S-Adenosyl-L-methionine <=> ATP + L-Methionine + H2O (R00177, EC 2.5.1.6). Catalysed by S-adenosylmethionine synthetase: metK (BAKON_411).
3-Methyl-2-oxobutanoic acid <=> 2-Dehydropantoate. 5,10-Methylenetetrahydrofolate + 3-Methyl-2-oxobutanoic acid + H2O <=> Tetrahydrofolate + 2-Dehydropantoate (R01226, EC 2.1.2.11). Catalysed by 3-methyl-2-oxobutanoate hydroxymethyltransferase: panB (BAKON_198).
(R)-Pantoate + beta-Alanine <=> Pantothenate. ATP + (R)-Pantoate + beta-Alanine <=> AMP + Diphosphate + Pantothenate (R02473, EC 6.3.2.1). Catalysed by pantoate--beta-alanine ligase: panC (BAKON_197).
Chorismate <=> Prephenate (R01715, EC 5.4.99.5). Catalysed by chorismate mutase / prephenate dehydratase: pheA (BAKON_395).
Prephenate <=> Phenylpyruvate. Prephenate <=> Phenylpyruvate + H2O + CO2 (R01373, EC 4.2.1.51). Catalysed by chorismate mutase / prephenate dehydratase: pheA.
Phenylpyruvate <=> L-Phenylalanine. L-Phenylalanine + 2-Oxoglutarate <=> Phenylpyruvate + L-Glutamate (R00694, EC 2.6.1.9). Catalysed by histidinol-phosphate aminotransferase: hisC.
L-Arogenate <=> L-Phenylalanine. L-Arogenate <=> L-Phenylalanine + H2O + CO2 (R00691, EC 4.2.1.51). Catalysed by chorismate mutase / prephenate dehydratase: pheA.
L-Glutamate + L-Cysteine => gamma-L-Glutamyl-L-cysteine. ATP + L-Glutamate + L-Cysteine <=> ADP + Orthophosphate + gamma-L-Glutamyl-L-cysteine (R00894, EC 6.3.2.2). Catalysed by glutamate---cysteine ligase: gshA (BAKON_410).
trans,trans-Farnesyl diphosphate <=> di-trans,poly-cis-Undecaprenyl diphosphate. trans,trans-Farnesyl diphosphate + 8 Isopentenyl diphosphate <=> di-trans,poly-cis-Undecaprenyl diphosphate + 8 Diphosphate (R06447, EC 2.5.1.31). Catalysed by undecaprenyl diphosphate synthase: ispU (BAKON_237).
Malonyl-CoA <=> Dodecanoyl-[acyl-carrier protein]. Malonyl-CoA + Acetyl-CoA <=> Dodecanoyl-[acyl-carrier protein] (R11671). Catalysed by 3-oxoacyl-[acyl-carrier protein] reductase: fabG (BAKON_353); enoyl-[acyl-carrier protein] reductase I: fabI (BAKON_267).
Pyruvate <=> Phosphoenolpyruvate. ATP + Pyruvate <=> ADP + Phosphoenolpyruvate (R00200, EC 2.7.1.40). Catalysed by pyruvate kinase: pykA (BAKON_321).
Pyruvate <=> Acetyl-CoA. Pyruvate + CoA + NAD+ <=> Acetyl-CoA + CO2 + NADH + H+ (R00209, EC 1.2.1.104). Catalysed by pyruvate dehydrogenase E1 component: aceE (BAKON_206); dihydrolipoyl dehydrogenase: lpdA; pyruvate dehydrogenase E2 component (dihydrolipoyllysine-residue acetyltransferase): aceF (BAKON_207).
L-Tyrosine <=> 3-(4-Hydroxyphenyl)pyruvate. L-Tyrosine + 2-Oxoglutarate <=> 3-(4-Hydroxyphenyl)pyruvate + L-Glutamate (R00734, EC 2.6.1.9). Catalysed by histidinol-phosphate aminotransferase: hisC.
Dimethylallyl diphosphate <=> tRNA containing 6-isopentenyladenosine. Dimethylallyl diphosphate + tRNA adenine <=> Diphosphate + tRNA containing 6-isopentenyladenosine (R01122, EC 2.5.1.75). Catalysed by tRNA dimethylallyltransferase: miaA (BAKON_577).
Dimethylallyl diphosphate <=> 1-Hydroxy-2-methyl-2-butenyl 4-diphosphate. Dimethylallyl diphosphate + 2 Oxidized ferredoxin + H2O <=> 1-Hydroxy-2-methyl-2-butenyl 4-diphosphate + 2 Reduced ferredoxin + 2 H+ (R08210, EC 1.17.7.4). Catalysed by 4-hydroxy-3-methylbut-2-en-1-yl diphosphate reductase: ispH.
2-Oxoglutarate <=> Succinyl-CoA. 2-Oxoglutarate + CoA + NAD+ <=> Succinyl-CoA + CO2 + NADH + H+ (R08549, EC 1.2.1.105). Catalysed by 2-oxoglutarate dehydrogenase E1 component: sucA (BAKON_304); dihydrolipoyl dehydrogenase: lpdA; 2-oxoglutarate dehydrogenase E2 component (dihydrolipoamide succinyltransferase): sucB (BAKON_305).
L-Glutamate <=> N-Acetyl-L-glutamate. Acetyl-CoA + L-Glutamate <=> CoA + N-Acetyl-L-glutamate (R00259, EC 2.3.1.1). Catalysed by amino-acid N-acetyltransferase: argA (BAKON_459).
N-Acetyl-L-glutamate <=> N-Acetyl-L-glutamate 5-phosphate. ATP + N-Acetyl-L-glutamate <=> ADP + N-Acetyl-L-glutamate 5-phosphate (R02649, EC 2.7.2.8). Catalysed by acetylglutamate kinase: argB (BAKON_049).
Heme <=> Heme O. Heme + H2O + trans,trans-Farnesyl diphosphate <=> Heme O + Diphosphate (R07411, EC 2.5.1.141). Catalysed by heme o synthase: cyoE (BAKON_471).
3-Phospho-D-glycerate <=> 3-Phospho-D-glyceroyl phosphate. ATP + 3-Phospho-D-glycerate <=> ADP + 3-Phospho-D-glyceroyl phosphate (R01512, EC 2.7.2.3). Catalysed by phosphoglycerate kinase: pgk (BAKON_453).
O-Phospho-L-serine <=> 3-Phosphonooxypyruvate. O-Phospho-L-serine + 2-Oxoglutarate <=> 3-Phosphonooxypyruvate + L-Glutamate (R04173, EC 2.6.1.52). Catalysed by phosphoserine aminotransferase: serC (BAKON_314).
2-(2'-Methylthio)ethylmalic acid <=> 3-(2'-Methylthio)ethylmalic acid (R08620, EC 4.2.1.170). Catalysed by 3-isopropylmalate/(R)-2-methylmalate dehydratase large subunit: leuC.
L-Homocysteine <=> L-Methionine. 5-Methyltetrahydropteroyltri-L-glutamate + L-Homocysteine <=> Tetrahydropteroyltri-L-glutamate + L-Methionine (R04405, EC 2.1.1.14). Catalysed by 5-methyltetrahydropteroyltriglutamate--homocysteine methyltransferase: metE (BAKON_030).
2-Phospho-D-glycerate <=> Phosphoenolpyruvate. 2-Phospho-D-glycerate <=> Phosphoenolpyruvate + H2O (R00658, EC 4.2.1.11). Catalysed by enolase 1/2/3: eno (BAKON_420).
2-Phospho-D-glycerate <=> 3-Phospho-D-glycerate (R01518, EC 5.4.2.11). Catalysed by 2,3-bisphosphoglycerate-dependent phosphoglycerate mutase: gpmA (BAKON_306).
Ammonia <=> L-Glutamine. L-Glutamine + H2O <=> L-Glutamate + Ammonia (R00256, EC 6.3.5.5). Catalysed by carbamoyl-phosphate synthase large subunit: carB; carbamoyl-phosphate synthase small subunit: carA.
N-Acetyl-L-glutamate 5-semialdehyde <=> N-Acetyl-L-glutamate 5-phosphate. N-Acetyl-L-glutamate 5-semialdehyde + Orthophosphate + NADP+ <=> N-Acetyl-L-glutamate 5-phosphate + NADPH + H+ (R03443, EC 1.2.1.38). Catalysed by N-acetyl-gamma-glutamyl-phosphate reductase: argC (BAKON_048).
S-Adenosylmethioninamine + Putrescine <=> Spermidine. S-Adenosylmethioninamine + Putrescine <=> 5'-Methylthioadenosine + Spermidine (R01920, EC 2.5.1.16). Catalysed by spermidine synthase: speE (BAKON_210).
D-Ribulose 5-phosphate <=> D-Xylulose 5-phosphate (R01529, EC 5.1.3.1). Catalysed by ribulose-phosphate 3-epimerase: rpe (BAKON_542).
D-Fructose 6-phosphate <=> D-Fructose 1,6-bisphosphate. ATP + D-Fructose 6-phosphate <=> ADP + D-Fructose 1,6-bisphosphate (R00756, EC 2.7.1.11). Catalysed by 6-phosphofructokinase 1: pfkA (BAKON_307).
D-Fructose 1,6-bisphosphate <=> Glycerone phosphate + D-Glyceraldehyde 3-phosphate (R01068, EC 4.1.2.13). Catalysed by fructose-bisphosphate aldolase, class II: fba (BAKON_454).
D-Glyceraldehyde 3-phosphate <=> Glycerone phosphate (R01015, EC 5.3.1.1). Catalysed by triosephosphate isomerase (TIM): tpiA (BAKON_309).
D-Glyceraldehyde 3-phosphate <=> 3-Phospho-D-glyceroyl phosphate. D-Glyceraldehyde 3-phosphate + Orthophosphate + NAD+ <=> 3-Phospho-D-glyceroyl phosphate + NADH + H+ (R01061, EC 1.2.1.12). Catalysed by glyceraldehyde 3-phosphate dehydrogenase (phosphorylating): gapA (BAKON_300).
D-Glyceraldehyde 3-phosphate + D-Fructose 6-phosphate <=> D-Erythrose 4-phosphate + D-Xylulose 5-phosphate. D-Fructose 6-phosphate + D-Glyceraldehyde 3-phosphate <=> D-Erythrose 4-phosphate + D-Xylulose 5-phosphate (R01067, EC 2.2.1.1). Catalysed by transketolase: tktB (BAKON_093).
D-Glyceraldehyde 3-phosphate + Sedoheptulose 7-phosphate <=> D-Xylulose 5-phosphate + D-Ribose 5-phosphate. Sedoheptulose 7-phosphate + D-Glyceraldehyde 3-phosphate <=> D-Ribose 5-phosphate + D-Xylulose 5-phosphate (R01641, EC 2.2.1.1). Catalysed by transketolase: tktB.
D-Ribose 5-phosphate <=> 5-Phospho-alpha-D-ribose 1-diphosphate. ATP + D-Ribose 5-phosphate <=> AMP + 5-Phospho-alpha-D-ribose 1-diphosphate (R01049, EC 2.7.6.1). Catalysed by ribose-phosphate pyrophosphokinase: prs (BAKON_169).
D-Ribose 5-phosphate <=> D-Ribulose 5-phosphate (R01056, EC 5.3.1.6). Catalysed by ribose 5-phosphate isomerase A: rpiA (BAKON_414).
D-Glyceraldehyde 3-phosphate + Sedoheptulose 7-phosphate <=> D-Erythrose 4-phosphate + D-Fructose 6-phosphate. Sedoheptulose 7-phosphate + D-Glyceraldehyde 3-phosphate <=> D-Erythrose 4-phosphate + D-Fructose 6-phosphate (R08575, EC 2.2.1.2). Catalysed by transaldolase: talA (BAKON_092).
2-Oxoadipate <=> Glutaryl-CoA. 2-Oxoadipate + CoA + NAD+ <=> Glutaryl-CoA + CO2 + NADH + H+ (R01933, EC 1.2.1.-). Catalysed by dihydrolipoyl dehydrogenase: lpdA; 2-oxoglutarate dehydrogenase E2 component (dihydrolipoamide succinyltransferase): sucB.
Indole <=> L-Tryptophan. L-Serine + Indole <=> L-Tryptophan + H2O (R00674, EC 4.2.1.20). Catalysed by tryptophan synthase alpha chain: trpA; tryptophan synthase beta chain: trpB.
S-Adenosyl-L-methionine <=> S-Adenosylmethioninamine. S-Adenosyl-L-methionine + H+ <=> S-Adenosylmethioninamine + CO2 (R00178, EC 4.1.1.50). Catalysed by S-adenosylmethionine decarboxylase: speD (BAKON_209).
alpha-D-Glucose 6-phosphate <=> beta-D-Glucose 6-phosphate (R02739, EC 5.3.1.9). Catalysed by glucose-6-phosphate isomerase: pgi (BAKON_581).
beta-D-Glucose 6-phosphate <=> D-Glucono-1,5-lactone 6-phosphate. beta-D-Glucose 6-phosphate + NADP+ <=> D-Glucono-1,5-lactone 6-phosphate + NADPH + H+ (R02736, EC 1.1.1.363, 1.1.1.49). Catalysed by glucose-6-phosphate 1-dehydrogenase: zwf (BAKON_322).
D-Glucono-1,5-lactone 6-phosphate <=> 6-Phospho-D-gluconate. D-Glucono-1,5-lactone 6-phosphate + H2O <=> 6-Phospho-D-gluconate (R02035, EC 3.1.1.31). Catalysed by 6-phosphogluconolactonase: pgl (BAKON_295).
6-Phospho-D-gluconate <=> D-Ribulose 5-phosphate. 6-Phospho-D-gluconate + NADP+ <=> D-Ribulose 5-phosphate + CO2 + NADPH + H+ (R01528, EC 1.1.1.44). Catalysed by 6-phosphogluconate dehydrogenase: gnd (BAKON_106).
6-Phospho-D-gluconate <=> D-Ribulose 5-phosphate. 6-Phospho-D-gluconate + NAD+ <=> D-Ribulose 5-phosphate + CO2 + NADH + H+ (R10221, EC 1.1.1.343). Catalysed by 6-phosphogluconate dehydrogenase: gnd.
beta-D-Glucose 6-phosphate <=> D-Glucono-1,5-lactone 6-phosphate. beta-D-Glucose 6-phosphate + NAD+ <=> D-Glucono-1,5-lactone 6-phosphate + NADH + H+ (R10907, EC 1.1.1.363). Catalysed by glucose-6-phosphate 1-dehydrogenase: zwf.
alpha-D-Glucose 6-phosphate <=> beta-D-Fructose 6-phosphate (R02740, EC 5.3.1.9). Catalysed by glucose-6-phosphate isomerase: pgi.
alpha-D-Glucose 6-phosphate <=> D-Fructose 6-phosphate (R13199, EC 5.3.1.9). Catalysed by glucose-6-phosphate isomerase: pgi.
D-Glucose 6-phosphate <=> D-Fructose 6-phosphate (R00771, EC 5.3.1.9). Catalysed by glucose-6-phosphate isomerase: pgi.
1D-myo-Inositol 3-phosphate <=> myo-Inositol. 1D-myo-Inositol 3-phosphate + H2O <=> myo-Inositol + Orthophosphate (R01187, EC 3.1.3.25). Catalysed by myo-inositol-1(or 4)-monophosphatase: suhB (BAKON_287).
Aminofructose 6-phosphate <=> Iminoerythrose 4-phosphate. Aminofructose 6-phosphate + D-Ribose 5-phosphate <=> Iminoerythrose 4-phosphate + Sedoheptulose 7-phosphate (R06590, EC 2.2.1.1). Catalysed by transketolase: tktB.
AMP <=> ADP. ATP + AMP <=> 2 ADP (R00127, EC 2.7.4.3). Catalysed by adenylate kinase: adk (BAKON_489).
IMP <=> 1-(5'-Phosphoribosyl)-5-formamido-4-imidazolecarboxamide. IMP + H2O <=> 1-(5'-Phosphoribosyl)-5-formamido-4-imidazolecarboxamide (R01127, EC 3.5.4.10). Catalysed by phosphoribosylaminoimidazolecarboxamide formyltransferase / IMP cyclohydrolase: purH (BAKON_031).
Xanthosine 5'-phosphate <=> Xanthine. Xanthosine 5'-phosphate + Diphosphate <=> Xanthine + 5-Phospho-alpha-D-ribose 1-diphosphate (R02142, EC 2.4.2.22, 2.4.2.8). Catalysed by hypoxanthine phosphoribosyltransferase: hpt (BAKON_196); xanthine phosphoribosyltransferase: gpt (BAKON_253).
Xanthosine <=> Xanthine. Xanthosine + Orthophosphate <=> Xanthine + alpha-D-Ribose 1-phosphate (R02297, EC 2.4.2.1). Catalysed by purine-nucleoside phosphorylase: deoD (BAKON_547).
L-Asparagine <=> L-Aspartate. L-Asparagine + H2O <=> L-Aspartate + Ammonia (R00485, EC 3.5.1.1). Catalysed by L-asparaginase: ansA (BAKON_550).
Sulfate <=> Adenylyl sulfate. ATP + Sulfate <=> Diphosphate + Adenylyl sulfate (R00529, EC 2.7.7.4). Catalysed by sulfate adenylyltransferase subunit 1: cysN (BAKON_426); sulfate adenylyltransferase subunit 2: cysD (BAKON_427).
N-Acetylornithine <=> L-Ornithine. N-Acetylornithine + H2O <=> Acetate + L-Ornithine (R00669, EC 3.5.1.16). Catalysed by acetylornithine deacetylase: argE (BAKON_047).
Apo-[acyl-carrier protein] <=> Acyl-carrier protein. CoA + Apo-[acyl-carrier protein] <=> Adenosine 3',5'-bisphosphate + Acyl-carrier protein (R01625, EC 2.7.8.7). Catalysed by holo-[acyl-carrier protein] synthase: acpS (BAKON_258).
N-Acetylornithine <=> N-Acetyl-L-glutamate 5-semialdehyde. N-Acetylornithine + 2-Oxoglutarate <=> N-Acetyl-L-glutamate 5-semialdehyde + L-Glutamate (R02283, EC 2.6.1.11). Catalysed by acetylornithine/N-succinyldiaminopimelate aminotransferase: argD (BAKON_539).
1-(5'-Phosphoribosyl)-5-amino-4-(N-succinocarboxamide)-imidazole <=> 1-(5'-Phosphoribosyl)-5-amino-4-imidazolecarboxamide. 1-(5'-Phosphoribosyl)-5-amino-4-(N-succinocarboxamide)-imidazole <=> Fumarate + 1-(5'-Phosphoribosyl)-5-amino-4-imidazolecarboxamide (R04559, EC 4.3.2.2). Catalysed by adenylosuccinate lyase: purB (BAKON_265).
1-(5'-Phosphoribosyl)-5-amino-4-imidazolecarboxamide <=> 1-(5'-Phosphoribosyl)-5-formamido-4-imidazolecarboxamide. 10-Formyltetrahydrofolate + 1-(5'-Phosphoribosyl)-5-amino-4-imidazolecarboxamide <=> Tetrahydrofolate + 1-(5'-Phosphoribosyl)-5-formamido-4-imidazolecarboxamide (R04560, EC 2.1.2.3). Catalysed by phosphoribosylaminoimidazolecarboxamide formyltransferase / IMP cyclohydrolase: purH.
Enzyme N6-(dihydrolipoyl)lysine + NAD+ <=> Enzyme N6-(lipoyl)lysine + NADH + H+ (R07618, EC 1.8.1.4). Catalysed by dihydrolipoyl dehydrogenase: lpdA.

## Modules complete in this genome
Cysteine biosynthesis, serine => cysteine (M00021)
Shikimate pathway, phosphoenolpyruvate + erythrose-4P => chorismate (M00022)
Tryptophan biosynthesis, chorismate => tryptophan (M00023)
Histidine biosynthesis, PRPP => histidine (M00026)
Threonine biosynthesis, aspartate => homoserine => threonine (M00018)
Leucine biosynthesis, 2-oxoisovalerate => 2-oxoisocaproate (M00432)
